One subsystem of filtered-Reactions.tbl (DriesClose/Validation-PaRMMoSaHN), a genome-scale metabolic model of an organism or community that the file does not name: 5 reactions and 1 gene.

- H+ + O2 + strcoa => H2O2 + (2E)-Octadecenoyl-CoA in the cytosol. acyl-CoA oxidase (octadecanoyl-CoA), peroxisomal (EC 1.3.3.6), encoded by KMAKEL_15255.
- O2 + Palmitoyl-CoA => H2O2 + (2E)-Hexadecenoyl-CoA in the cytosol. acyl-CoA oxidase (hexadecanoyl-CoA), peroxisomal (EC 1.3.3.6), encoded by KMAKEL_15255.
- O2 + Myristoyl-CoA => H2O2 + (2E)-Tetradecenoyl-CoA in the cytosol. acyl-CoA oxidase (EC 1.3.3.6), encoded by KMAKEL_15255.
- O2 + Lauroyl-CoA => H2O2 + (2E)-Dodecenoyl-CoA in the cytosol. acyl-CoA oxidase (dodecanoyl-CoA), peroxisomal (EC 1.3.3.6), encoded by KMAKEL_15255.
- O2 + Decanoyl-CoA => H2O2 + (2E)-Decenoyl-CoA in the cytosol. acyl-CoA oxidase (decanoyl-CoA), peroxisomal (EC 1.3.3.6), encoded by KMAKEL_15255.

Subsystem: jasmonic acid biosynthesis